CS_bin_15_pep (JianfengLiu1/Biohydrogen_GEMs_iMeta): Stickland Reaction
Organism: an organism or community that the file does not name
3 reactions and 1 gene.
The model file names no subsystems; reactions are grouped by the subsystem or pathway that their identifiers have in BiGG, VMH, KEGG or MetaCyc, so a group may be only a fragment of its pathway.

1. VOR2bE
   3-Methyl-2-oxobutanoate + CoA + Oxidized ferredoxin => CO2 + Reduced ferredoxin + H+ + Isobutyryl-CoA  (cytosol)
   Genes: CS_bin_15_GM000564

2. PIBT
   Isobutyryl-CoA + Phosphate => CoA + Isobutanoylphosphate  (cytosol)

3. SR3
   ADP + H+ + Isobutanoylphosphate => ATP + Isobutyric acid  (cytosol)